Organism: Homo sapiens
Category: Metabolic

## Description
A triglyceride (TG, triacylglycerol, TAG, or triacylglyceride) is an ester derived from glycerol and three fatty acids. Triglycerides are the main constituents of body fat in humans and other animals, as well as vegetable fat. They are also present in the blood to enable the bidirectional transference of adipose fat and blood glucose from the liver, and are a major component of human skin oils. (Wikipedia) De novo biosynthesis of triglycerides is also known as the phosphatidic acid pathway, and it is mainly associated with the liver and adipose tissue. All membrane-localized enzymes are coloured dark green in the image. First, dihydroxyacetone phosphate (or glycerone phosphate) from glycolysis is used by the cytosolic enzyme glycerol-3-phosphate dehydrogenase [NAD(+)] to synthesize sn-glycerol 3-phosphate. Second, the mitochondrial outer membrane enzyme glycerol-3-phosphate acyltransferase esterifies an acyl-group to the sn-1 position of sn-glycerol 3-phosphate to form 1-acyl-sn-glycerol 3-phosphate (lysophosphatidic acid or LPA). The next three steps are localized to the endoplasmic reticulum membrane. The enzyme 1-acyl-sn-glycerol-3-phosphate acyltransferase converts LPA into phosphatidic acid (1,2-diacyl-sn-glycerol 3-phosphate) by esterifying an acyl-group to the sn-2 position of the glycerol backbone. Next, magnesium-dependent phosphatidate phosphatase catalyzes the conversion of phosphatidic acid into diacylglycerol. Last, the enzyme diacylglycerol O-acyltransferase synthesizes triacylglycerol from diacylglycerol and a fatty acyl-CoA.

## Reactions
1. NADH + Dihydroxyacetone phosphate + Hydrogen Ion => NAD + Glycerol 3-phosphate; enzyme: Glycerol-3-phosphate dehydrogenase [NAD(+)], cytoplasmic (GPD1)
2. Nervonoyl-CoA + Glycerol 3-phosphate => Coenzyme A + LPA(24:1(15Z)/0:0); enzyme: Glycerol-3-phosphate acyltransferase 1, mitochondrial (GPAM)
3. LPA(24:1(15Z)/0:0) + Eicosatetraenoyl-CoA => Coenzyme A + PA(24:1(15Z)/20:4(8Z,11Z,14Z,17Z)); enzyme: 1-acyl-sn-glycerol-3-phosphate acyltransferase alpha (AGPAT1)
4. Water + PA(24:1(15Z)/20:4(8Z,11Z,14Z,17Z)) => Phosphate + DG(24:1(15Z)/20:4(8Z,11Z,14Z,17Z)/0:0); enzyme: Phosphatidate phosphatase LPIN1 (LPIN1)
5. Arachidonyl-CoA + DG(24:1(15Z)/20:4(8Z,11Z,14Z,17Z)/0:0) => Coenzyme A + TG(24:1(15Z)/20:4(8Z,11Z,14Z,17Z)/20:4(5Z,8Z,11Z,14Z)); enzyme: Diacylglycerol O-acyltransferase 1 (DGAT1)

## Linked pathways
Glycolysis via Dihydroxyacetone phosphate

## Proteins
Glycerol-3-phosphate acyltransferase 1, mitochondrial (GPAM, Q9HCL2); Glycerol-3-phosphate dehydrogenase [NAD(+)], cytoplasmic (GPD1, P21695); 1-acyl-sn-glycerol-3-phosphate acyltransferase alpha (AGPAT1, Q99943); Diacylglycerol O-acyltransferase 1 (DGAT1, O75907); Phosphatidate phosphatase LPIN1 (LPIN1, Q14693)

## Metabolites
Arachidonyl-CoA; Coenzyme A; DG(24:1(15Z)/20:4(8Z,11Z,14Z,17Z)/0:0); Dihydroxyacetone phosphate; Eicosatetraenoyl-CoA; Glycerol 3-phosphate; Hydrogen Ion; LPA(24:1(15Z)/0:0); NAD; NADH; Nervonoyl-CoA; PA(24:1(15Z)/20:4(8Z,11Z,14Z,17Z)); Phosphate; TG(24:1(15Z)/20:4(8Z,11Z,14Z,17Z)/20:4(5Z,8Z,11Z,14Z)); Water

## References
PMID 18238778, PMID 21873652, PMID 16214399, PMID 8944226, PMID 24549054, PMID 7772607, PMID 14702039, PMID 17974005

Pathway: De Novo Triacylglycerol Biosynthesis TG(24:1(15Z)/20:4(8Z,11Z,14Z,17Z)/20:4(5Z,8Z,11Z,14Z)) (SMP0024079, PW024954)